One subsystem of Path2Models BMID000000142444, a genome-scale metabolic model of Alcanivorax dieselolei (strain DSM 16502 / CGMCC 1.3690 / B-5): 32 reactions and 24 genes.
The model assigns no subsystems; reactions are grouped by the KEGG pathway of their KEGG reaction, so a group may be only a fragment of its pathway. Arrows are two-way because the pipeline did not curate directions.

reaction | equation | compartment | EC | gene rule | PMID
ATP:L-aspartate 4-phosphotransferase | ATP + L-aspartate(1-) ⇌ 4-phosphonato-L-aspartic acid(2-) + ADP | intracellular | 2.7.2.4 | B5T_03096 | -
L-Aspartate-4-semialdehyde:NADP+ oxidoreductase (phosphorylating) | H(+) + 4-phosphonato-L-aspartic acid(2-) + NADPH ⇌ L-aspartate 4-semialdehyde + NADP(+) + phosphate | intracellular | 1.2.1.11 | B5T_02637 or B5T_02638 | -
L-Homoserine:NAD+ oxidoreductase | H(+) + NADH(2-) + L-aspartate 4-semialdehyde ⇌ L-homoserine zwitterion + NAD(+) | intracellular | 1.1.1.3 | B5T_01425 | -
L-homoserine:NADP+ oxidoreductase | H(+) + L-aspartate 4-semialdehyde + NADPH ⇌ L-homoserine zwitterion + NADP(+) | intracellular | 1.1.1.3 | B5T_01425 | -
Acetyl-CoA:L-homoserine O-acetyltransferase | CoA + O-acetyl-L-homoserine zwitterion ⇌ acetyl-CoA(4-) + L-homoserine zwitterion | intracellular | 2.3.1.31 | B5T_00224 | -
acetyl-CoA:L-serine O-acetyltransferase | CoA + O-acetyl-L-serine zwitterion ⇌ acetyl-CoA(4-) + L-serine | intracellular | 2.3.1.30 | B5T_03665 | -
S-methyl-5-thio-D-ribulose-1-phosphate hydro-lyase | H2O + 5-(methylsulfanyl)-2,3-dioxopentyl phosphate(2-) ⇌ S-methyl-5-thio-D-ribulose 1-phosphate(2-) | intracellular | 4.2.1.109 | B5T_02227 | -
5-Methylthio-5-deoxy-D-ribose-1-phosphate ketol-isomerase | S-methyl-5-thio-alpha-D-ribose 1-phosphate(2-) ⇌ S-methyl-5-thio-D-ribulose 1-phosphate(2-) | intracellular | 5.3.1.23 | B5T_02228 | -
S-methyl-5'-thioadenosine:phosphate S-methyl-5-thio-alpha-D-ribosyl-transferase | adenine + S-methyl-5-thio-alpha-D-ribose 1-phosphate(2-) ⇌ 5'-S-methyl-5'-thioadenosine + phosphate | intracellular | 2.4.2.28 | B5T_01828 | -
S-adenosylmethioninamine:putrescine 3-aminopropyltransferase | H(+) + spermidine(3+) + 5'-S-methyl-5'-thioadenosine ⇌ putrescine + S-adenosylmethioninaminium | intracellular | 2.5.1.16 | B5T_04169 | -
S-adenosyl-L-methionine carboxy-lyase [(5-deoxy-5-adenosyl)(3-aminopropyl)methylsulfonium-forming] | H(+) + S-adenosyl-L-methionine ⇌ CO(2) + S-adenosylmethioninaminium | intracellular | 4.1.1.50 | B5T_01003 | -
S-adenosylmethioninamine:spermidine 3-aminopropyltransferase | H(+) + 5'-S-methyl-5'-thioadenosine + spermine(4+) ⇌ spermidine(3+) + S-adenosylmethioninaminium | intracellular | 2.5.1.16, 2.5.1.22 | B5T_04169 | -
S-Adenosyl-L-homocysteine hydrolase | S-adenosyl-L-homocysteine + H2O ⇌ homocysteine zwitterion + adenosine | intracellular | 3.3.1.1 | B5T_00252 | -
O4-succinyl-L-homoserine:hydrogen sulfide S-(3-amino-3-carboxypropyl)transferase | O-succinyl-L-homoserinate(1-) + hydrogen sulfide ⇌ homocysteine zwitterion + succinate(2-) | intracellular | 2.5.1.-, 2.5.1.48, 4.2.99.9 | B5T_02626 | -
5-Methyltetrahydrofolate:L-homocysteine S-methyltransferase | L-methionine zwitterion + (6S)-5,6,7,8-tetrahydrofolate ⇌ homocysteine zwitterion + 5-methyltetrahydrofolate(2-) | intracellular | 2.1.1.13, 2.1.1.14 | B5T_02222 or B5T_01568 | -
5-Methyltetrahydropteroyltri-L-glutamate:L-homocysteine S-methyltransferase | homocysteine zwitterion + 5-methyltetrahydropteroyltri-L-glutamate(4-) ⇌ tetrahydropteroyltri-L-glutamate(4-) + L-methionine zwitterion | intracellular | 2.1.1.14 | B5T_01568 or B5T_02222 | -
ATP:L-methionine S-adenosyltransferase | H2O + ATP + L-methionine zwitterion ⇌ diphosphate(3-) + S-adenosyl-L-methionine + phosphate | intracellular | 2.5.1.6 | B5T_00254 | -
S-Adenosyl-L-methionine:DNA (cytosine-5-)-methyltransferase | H(+) + a DNA 5-methylcytosine + S-adenosyl-L-homocysteine ⇌ DNA-Cytosines + S-adenosyl-L-methionine | intracellular | 2.1.1.37 | B5T_01248 | -
S-Adenosyl-L-methionine:L-homocysteine S-methyltransferase | H(+) + S-adenosyl-L-homocysteine + L-methionine zwitterion ⇌ homocysteine zwitterion + S-adenosyl-L-methionine | intracellular | 2.1.1.-, 2.1.1.10 | B5T_01568 or B5T_02222 | -
O-acetyl-L-homoserine:hydrogen sulfide S-(3-amino-3-carboxypropyl)transferase | O-acetyl-L-homoserine zwitterion + hydrogen sulfide ⇌ homocysteine zwitterion + acetate | intracellular | 2.5.1.49, 4.2.99.10, 4.2.99.8 | B5T_04256 | -
O3-acetyl-L-serine:hydrogen-sulfide 2-amino-2-carboxyethyltransferase | acetate + L-cysteine zwitterion ⇌ O-acetyl-L-serine zwitterion + hydrogen sulfide | intracellular | 2.5.1.47, 2.5.1.49, 2.5.1.65, 4.2.99.8 | B5T_01543 | -
O3-Acetyl-L-serine acetate-lyase (adding hydrogen sulfide) | H(+) + S-sulfo-L-cysteine + acetate ⇌ trioxidosulfanidosulfate(1-) + O-acetyl-L-serine zwitterion | intracellular | 2.5.1.47, 2.5.1.48 | B5T_01543 | -
3-Mercaptopyruvate:cyanide sulfurtransferase | pyruvate + trioxidosulfanidosulfate(1-) ⇌ 3-mercaptopyruvate + HSO(3)(-) | intracellular | 2.8.1.2 | B5T_00765 | -
L-cysteine:2-oxoglutarate aminotransferase | 2-oxoglutarate + L-cysteine zwitterion ⇌ 3-mercaptopyruvate + glutamate(1-) | intracellular | 2.6.1.1 | B5T_00409 or B5T_01761 | -
L-Cysteine:2-oxoglutarate aminotransferase | 2-oxoglutarate + L-cysteine zwitterion ⇌ 3-mercaptopyruvate + L-glutamate | intracellular | 2.6.1.1, 2.6.1.3 | B5T_00409 or B5T_01761 | -
L-cysteate:2-oxoglutarate aminotransferase | 2-oxoglutarate + L-cysteate(1-) ⇌ 3-sulfonatopyruvate(2-) + L-glutamate | intracellular | 2.6.1.1 | B5T_00409 or B5T_01761 | -
3-sulfino-L-alanine:2-oxoglutarate aminotransferase | 2-oxoglutarate + 3-sulfino-L-alanine ⇌ 3-sulfinyl-pyruvate + L-glutamate | intracellular | 2.6.1.-, 2.6.1.1 | B5T_00409 or B5T_01761 | -
O-acetyl-L-homoserine acetate-lyase (L-homocysteine forming) | H(+) + thioredoxin + trioxidosulfanidosulfate(1-) + O-acetyl-L-homoserine zwitterion ⇌ homocysteine zwitterion + thioredoxin disulfide + acetate + HSO(3)(-) | intracellular | 2.5.1.49 | B5T_04256 | -
Trimethylaminoacetate:L-homosysteine S-methyltransferase | homocysteine zwitterion + betaine ⇌ N,N-dimethylglycine zwitterion + L-methionine zwitterion | intracellular | 2.1.1.5 | B5T_01568 or B5T_02222 | -
2-hydroxy-5-(methylthio)-3-oxopent-1-enyl phosphate phosphohydrolase | H2O + 5-(methylsulfanyl)-2,3-dioxopentyl phosphate(2-) ⇌ H(+) + 1,2-dihydroxy-3-keto-5-methylthiopentene + phosphate | intracellular | 3.1.3.77, 3.1.3.87 | B5T_02225 | -
1,2-dihydroxy-5-(methylthio)pent-1-en-3-one:oxygen oxidoreductase (formate-forming) | H(+) + 4-methylthio-2-oxobutanoate + formate ⇌ dioxygen + 1,2-dihydroxy-3-keto-5-methylthiopentene | intracellular | 1.13.11.54 | B5T_02226 | -
1,2-dihydroxy-5-(methylthio)pent-1-en-3-one:oxygen oxidoreductase (formate- and CO-forming) | H(+) + dioxygen + 1,2-dihydroxy-3-keto-5-methylthiopentene ⇌ H(+) + 3-(methylthio)propionate + carbon monoxide(1+) + formate | intracellular | 1.13.11.53 | B5T_02226 | -

Genes: B5T_03096, B5T_02637, B5T_02638, B5T_01425, B5T_02626, B5T_02226, B5T_02227, B5T_02228, B5T_01828, B5T_04169, B5T_01003, B5T_02222, B5T_01568, B5T_00254, B5T_00252, B5T_01248, B5T_02225, B5T_01543, B5T_03665, B5T_00409, B5T_01761, B5T_00765, B5T_00224, B5T_04256

Subsystem: Cysteine and methionine metabolism